Exchange/demand reaction in Staphylococcus aureus subsp aureus MRSA177
Subsystem of AGORA2 Staphylococcus aureus subsp aureus MRSA177, a genome-scale metabolic model of Staphylococcus aureus subsp aureus MRSA177, version 2.01. It holds 184 reactions and 111 genes.

- ATP + H2O → ADP + H+ + phosphate in the cytosol. Demand for ATP, Cytosolic, no gene assigned.
- → DNA replication in the cytosol. DNA replication, encoded by unknown gene and HMPREF9529_RS05245 and (HMPREF9529_RS11905 or HMPREF9529_RS08265) and HMPREF9529_RS04860 and HMPREF9529_RS06000 and HMPREF9529_RS04865 and HMPREF9529_RS06640 and HMPREF9529_RS15735 and HMPREF9529_RS14155 and HMPREF9529_RS14150 and HMPREF9529_RS05165 and HMPREF9529_RS06080 and HMPREF9529_RS12690 and HMPREF9529_RS05060 and unknown gene and HMPREF9529_RS06515 and HMPREF9529_RS06975 and HMPREF9529_RS06970 and HMPREF9529_RS07665 and HMPREF9529_RS04845 and HMPREF9529_RS07470 and HMPREF9529_RS07465 and HMPREF9529_RS04840.
- → Protein biosynthesis in the cytosol. Protein biosynthesis, encoded by HMPREF9529_RS06295 and HMPREF9529_RS04910 and HMPREF9529_RS09560 and HMPREF9529_RS06215 and HMPREF9529_RS09680 and HMPREF9529_RS09645 and HMPREF9529_RS16035 and HMPREF9529_RS05115 and HMPREF9529_RS09575 and HMPREF9529_RS04835 and HMPREF9529_RS14125 and HMPREF9529_RS09545 and HMPREF9529_RS09655 and HMPREF9529_RS09520 and HMPREF9529_RS09610 and unknown genes and HMPREF9529_RS09595 and HMPREF9529_RS04880 and HMPREF9529_RS10185 and HMPREF9529_RS05360 and HMPREF9529_RS09535 and HMPREF9529_RS09685 and HMPREF9529_RS10520 and HMPREF9529_RS08150 and HMPREF9529_RS09540 and HMPREF9529_RS05200 and (HMPREF9529_RS07385 or HMPREF9529_RS09585) and HMPREF9529_RS05865 and HMPREF9529_RS09530 and HMPREF9529_RS09570 and HMPREF9529_RS11900 and HMPREF9529_RS06085 and HMPREF9529_RS09555 and HMPREF9529_RS09600 and HMPREF9529_RS06225 and HMPREF9529_RS09615 and HMPREF9529_RS05275 and HMPREF9529_RS10470 and HMPREF9529_RS06100 and HMPREF9529_RS15980 and (HMPREF9529_RS05825 or HMPREF9529_RS0102955) and HMPREF9529_RS07795 and HMPREF9529_RS06105 and HMPREF9529_RS06175 and HMPREF9529_RS06575 and (HMPREF9529_RS07380 or HMPREF9529_RS17970 or HMPREF9529_RS06695) and HMPREF9529_RS06520 and HMPREF9529_RS09605 and HMPREF9529_RS11145 and HMPREF9529_RS06360 and HMPREF9529_RS07935 and HMPREF9529_RS05965 and HMPREF9529_RS16405 and HMPREF9529_RS07745 and HMPREF9529_RS16070 and HMPREF9529_RS09640 and HMPREF9529_RS14135 and HMPREF9529_RS09590 and HMPREF9529_RS16065 and HMPREF9529_RS11910 and HMPREF9529_RS14130 and HMPREF9529_RS05075 and HMPREF9529_RS06300 and HMPREF9529_RS10465 and HMPREF9529_RS09565 and HMPREF9529_RS16040 and HMPREF9529_RS05185 and HMPREF9529_RS12595 and HMPREF9529_RS09580 and HMPREF9529_RS15990 and unknown gene and HMPREF9529_RS16030 and HMPREF9529_RS09550 and HMPREF9529_RS09635 and HMPREF9529_RS09515 and HMPREF9529_RS09525.
- → RNA transcription in the cytosol. RNA transcription, encoded by HMPREF9529_RS04940 and HMPREF9529_RS16055 and HMPREF9529_RS04830 and HMPREF9529_RS16050 and HMPREF9529_RS06645 and unknown gene and HMPREF9529_RS05325 and HMPREF9529_RS09650 and HMPREF9529_RS04935 and HMPREF9529_RS05195 and HMPREF9529_RS12610 and unknown gene and HMPREF9529_RS05160.
Boundary reactions, cytosol, leaves the system: 4-Hydroxy-benzyl alcohol; 5-deoxyribose; 5-Methylthio-D-ribose; S-Adenosyl-4-methylthio-2-oxobutanoate; Hydroquinone; Sodium; Biotin; 5-Deoxyadenosine; teichuronic acid (GlcA + GalNac, 45 repeating unit).
Boundary reactions, cytosol, both ways: 4,5-dihydroxy-2,3-pentanedione; Produced biomass; Peptidoglycan polymer (n-1 subunits); Sulfur.
Boundary reactions, extracellular space, both ways: 2-Oxobutanoate; 4-Amino-5-hydroxymethyl-2-methylpyrimidine; 5-Aminosalicylic Acid (Mesalamine); 7-Aminoclonazepam; Acetate; N-Acetyl-5-Aminosalicylic Acid; Acetaldehyde; N-acetyl-D-glucosamine; N-Acetylisoniazid; N-acetylneuraminate; (R)-Acetoin; Adenine; Adenosine; Adenosylcobalamin; 2-Oxoglutarate; D-alanine; L-alanine; L-alanyl-L-aspartate; L-alanyl-L-glutamine; L-alanyl-L-glutamate; L-alanylglycine; L-alanyl-L-histidine; L-alanyl-L-leucine; L-alanyl-L-threonine; 7-Amino Nitrozepam; L-arabinose; Arbutin; L-arginine; Arsenobetaine; arsenite; arsenate; L-aspartate; Biotin; benzoate; Benzamide; calcium(2+); Cob(I)alamin; Cadmium; L-cysteinylglycine; Chloramphenicol; Choline; Choline sulfate; Citrate; Chloride; Carbon dioxide; Co2+; L-Carnitine; crotonobetaine; Cu2+; L-cysteine; Cytidine; Clonazepam; 2-deoxyadenosine; Deoxycytidine; Gemcitabine; 2,2-Difluorodeoxyuridine; Deoxyguanosine; Diacetyl; Deoxyinosine; 2-deoxy-D-ribose; Deoxyuridine; Ethanol; formaldehyde; Fe2+; Fe3+; Ferrichrome; Folate; Formate; D-Fructose; L-Fucose 1-phosphate; D-Glucose 6-phosphate; D-Galactose; galactitol; D-Glucosamine; gamma-butyrobetaine; D-glucose; D-gluconate; L-glutamine; L-glutamate; Glycine; Glycyl-L-asparagine; Glycyl-L-aspartate; glycine betaine; Glycerol; Glycerol 3-phosphate; Gly-Cys; Glycyl-L-glutamine; Glycyl-L-glutamate; Glycylleucine; Glycyl-L-methionine; Glycylphenylalanine; Glycylproline; Glycyl-L-tyrosine; proton; Water; Hydrogen sulfide; Hg2+; L-histidine; L-isoleucine; Inosine; Isoniazid; potassium; D-lactate; L-lactate; Lactose; L-leucine; L-lysine; L-malate; Maltose; Maltohexaose; maltotriose; D-Mannose; D-Mannose 6-phosphate; methanol; D-Methionine; L-methionine; L-methionyl-L-alanine; L-methionine-R-sulfoxide; L-Methionine Sulfoxide; magnesium; Mn2+; D-Mannitol; Menaquinone 7; Menaquinone 8; Sodium; Nicotinate; Nicotinamide; Nitrosochloramphenicol; Ammonium; nickel; Nitrite; Nitrate; Nitrazepam, Benzalin, Neozepam; O2; Ornithine; Lead; Protoheme; hydrogenphosphate; Pimelate; (R)-Pantothenate; Diphosphate; L-proline; Putrescine; R406; R788 (Fostamatinib); D-ribose; Riboflavin; Salicin; D-glucitol; D-serine.
Boundary reactions, extracellular space, both ways: L-serine; Siroheme; sulfate; Spermidine; Succinate; Sucrose; Thiamin; Thymidine; trimethylamine; Trimethylamine N-oxide; Trehalose; uracil; Urea; Uridine; L-valine; Xanthine; Zinc.